De Novo Triacylglycerol Biosynthesis TG(14:0/15:0/20:4(5Z,8Z,11Z,14Z)) (SMP0087987, PW089006)

Organism: Rattus norvegicus
Category: Metabolic

Summary
A triglyceride (TG, triacylglycerol, TAG, or triacylglyceride) is an ester derived from glycerol and three fatty acids. Triglycerides are the main constituents of body fat in humans and other animals, as well as vegetable fat. They are also present in the blood to enable the bidirectional transference of adipose fat and blood glucose from the liver, and are a major component of human skin oils (Wikipedia). De novo biosynthesis of triglycerides is also known as the phosphatidic acid pathway, and it is mainly associated with the liver and adipose tissue. All membrane-localized enzymes are coloured dark green in the image. First, dihydroxyacetone phosphate (or glycerone phosphate) from glycolysis is used by the cytosolic enzyme glycerol-3-phosphate dehydrogenase [NAD(+)] to synthesize sn-glycerol 3-phosphate. Second, the mitochondrial outer membrane enzyme glycerol-3-phosphate acyltransferase esterifies an acyl-group to the sn-1 position of sn-glycerol 3-phosphate to form 1-acyl-sn-glycerol 3-phosphate (lysophosphatidic acid or LPA). The next three steps are localized to the endoplasmic reticulum membrane. The enzyme 1-acyl-sn-glycerol-3-phosphate acyltransferase converts LPA into phosphatidic acid (1,2-diacyl-sn-glycerol 3-phosphate) by esterifying an acyl-group to the sn-2 position of the glycerol backbone. Next, magnesium-dependent phosphatidate phosphatase catalyzes the conversion of phosphatidic acid into diacylglycerol. Last, the enzyme diacylglycerol O-acyltransferase synthesizes triacylglycerol from diacylglycerol and a fatty acyl-CoA.

Reactions
1. NADH + Dihydroxyacetone phosphate + Hydrogen Ion => NAD + Glycerol 3-phosphate; enzyme: Glycerol-3-phosphate dehydrogenase [NAD(+)], cytoplasmic (Gpd1l)
2. Tetradecanoyl-CoA + Glycerol 3-phosphate => Coenzyme A + LPA(14:0/0:0); enzyme: Glycerol-3-phosphate acyltransferase 2, mitochondrial (Gpat2)
3. Transport: LPA(14:0/0:0) [Mitochondrial Outer Membrane] => LPA(14:0/0:0) [Endoplasmic Reticulum Membrane]
4. Pentadecanoyl-CoA + LPA(14:0/0:0) => Coenzyme A + PA(14:0/15:0); enzyme: 1-acylglycerol-3-phosphate O-acyltransferase 1
5. Water + PA(14:0/15:0) => DG(14:0/15:0/0:0) + Phosphate; enzyme: Lipin 2
6. Arachidonyl-CoA + DG(14:0/15:0/0:0) => Coenzyme A + TG(14:0/15:0/20:4(5Z,8Z,11Z,14Z)); enzyme: Diacylglycerol O-acyltransferase (Dgat1)

Linked pathways
Glycolysis via Dihydroxyacetone phosphate

Proteins
Glycerol-3-phosphate dehydrogenase [NAD(+)] (Gpd1l, D3ZAP9); Glycerol-3-phosphate acyltransferase 2, mitochondrial (Gpat2, D3ZI76); 1-acylglycerol-3-phosphate O-acyltransferase 1; Lipin 2; Diacylglycerol O-acyltransferase 1 (Dgat1, Q9ERM3)

Metabolites
Arachidonyl-CoA; Coenzyme A; DG(14:0/15:0/0:0); Dihydroxyacetone phosphate; Glycerol 3-phosphate; Hydrogen Ion; LPA(14:0/0:0); NAD; NADH; PA(14:0/15:0); Pentadecanoyl-CoA; Phosphate; TG(14:0/15:0/20:4(5Z,8Z,11Z,14Z)); Tetradecanoyl-CoA; Water